Glucosinolate biosynthesis in Streptococcus thermophilus (strain ATCC BAA-491 / LMD-9)
Subsystem of Path2Models BMID000000140502, a genome-scale metabolic model of Streptococcus thermophilus (strain ATCC BAA-491 / LMD-9). It holds 3 reactions and 3 genes.
The model assigns no subsystems; reactions are grouped by the KEGG pathway of their KEGG reaction, so a group may be only a fragment of its pathway. Arrows are two-way because the pipeline did not curate directions.

reaction | equation | compartment | EC | gene rule | PMID
MNXR32586_i: L-Valine:2-oxoglutarate aminotransferase | 3-methyl-2-oxobutanoate + L-glutamate ⇌ L-valine zwitterion + 2-oxoglutarate | intracellular | 2.6.1.42, 2.6.1.6 | STER_0635 or STER_1600 or MetaCyc_GJ9F_635_MONOMER | -
MNXR31743_i: L-Isoleucine:2-oxoglutarate aminotransferase | 2-oxoglutarate + L-isoleucine zwitterion ⇌ (S)-3-methyl-2-oxovalerate + L-glutamate | intracellular | 2.6.1.42, 2.6.1.67 | STER_0635 or MetaCyc_GJ9F_635_MONOMER | -
MNXR31792_i: L-Leucine:2-oxoglutarate aminotransferase | 4-methyl-2-oxopentanoate + L-glutamate ⇌ L-leucine zwitterion + 2-oxoglutarate | intracellular | 2.6.1.42, 2.6.1.6, 2.6.1.67 | STER_0635 or MetaCyc_GJ9F_635_MONOMER | -